148942.549 (emmamglass/PATHGENN): Reactions with no subsystem
Organism: Streptococcus equi subsp. equi
93 reactions and 71 genes.
Gene identifiers with a prefix, such as lde:LDBND_1905, appear to be sequence matches in KEGG and can belong to other species.

1. Reduced-Riboflavin:Nad+ Oxidoreductase, EC 1.5.1.30, 1.5.1.41
   Riboflavin + NADH + 2 H+ <=> Reduced riboflavin + NAD  (cytosol)
   Genes: lde:LDBND_1905

2. Fadh2:Nad+ Oxidoreductase, EC 1.5.1.37
   FAD + NADH + H+ <=> FADH2 + NAD  (cytosol)
   Genes: lde:LDBND_1905

3. 3'(2'),5'-BISPHOSPHATE-NUCLEOTIDASE-RXN, EC 3.1.3.7
   Adenosine 3-5-bisphosphate + H2O => AMP + Phosphate  (cytosol)
   Genes: dal:Dalk_2742 or clz:BIU88_05175 or seu:SEQ_0875 or ckl:CKL_1433

4. N-Acetylmuramoyl-Ala amidohydrolase, EC 3.5.1.28
   N-Acetylmuramoyl-Ala + H2O <=> N-Acetyl-D-muramoate + L-Alanine  (cytosol)
   Genes: aoe:Clos_2439 or cdj:BFC22_03470 or baco:OXB_0356 or ess:ATZ33_17515

5. Protein biosynthesis
   0.5 L-Alanine + 0.25 L-Arginine + 0.5 L-Asparagine + 0.5 L-Aspartate + 0.05 L-Cysteine + 0.25 L-Glutamine + 0.5 L-Glutamate + 0.5 Glycine + 0.05 L-Histidine + 0.5 L-Isoleucine + 0.5 L-Leucine + 0.5 L-Lysine + 0.25 L-Methionine + 0.5 L-Phenylalanine + 0.25 L-Proline + 0.5 L-Serine + 0.5 L-Threonine + 0.05 L-Tryptophan + 0.25 L-Tyrosine + 0.5 L-Valine + H2O + 20 ATP => Protein biosynthesis + 20 ADP + 20 Phosphate  (cytosol)

6. Biomass Reaction
   0.4 Protein biosynthesis + 0.15 RNA transcription + 0.05 DNA replication + 0.05 Lipid + 0.2 Cell Wall polymer + 0.2 Cofactor Pool + 20 H2O + 20 ATP => Biomass + 20 ADP + 20 Phosphate  (cytosol)

7. Hydrogen Sulfide Nadp Oxidoreductase
   H2S + 3 H2O + NADP <=> Sulfite + NADPH + 5 H+  (cytosol)
   Genes: rpc:RPC_0660 or ble:BleG1_0799

8. O3-Acetyl-L-serine acetate-lyase (adding hydrogen sulfide), EC 2.5.1.47, 2.5.1.49
   H2S2O3 + O-Acetyl-L-serine + trdrd <=> Acetate + H+ + Sulfite + L-Cysteine + trdox  (cytosol)
   Genes: mgy:MGMSRv2__0393 or sezo:SeseC_02074

9. Citrate Oxaloacetate-Lyase (Forming Acetate From The Pro-S Carboxymethyl Group Of Citrate), EC 4.1.3.6
   Citrate <=> Acetate + Oxaloacetate  (cytosol)
   Genes: sez:Sez_0996 or seq:SZO_09760 or sequ:Q426_04225

10. Acetate:citrate-(pro-3S)-lyase(thiol-form) ligase (AMP-forming), EC 6.2.1.22
   Citrate (pro-3S)-lyase (thiol form) + ATP + Acetate <=> Citrate (pro-3S)-lyase (acetyl form) + PPi + AMP + H+  (cytosol)
   Genes: seu:SEQ_1211

11. Amp,Sulfite:Thioredoxin-Disulfide Oxidoreductase(Adenosine-5'-Phosphosulfate-Forming), EC 1.8.4.10
   APS + trdrd <=> AMP + H+ + Sulfite + trdox  (cytosol)

12. 2'-Deoxyribonucleoside Triphosphate:Oxydized-Thioredoxin 2'-Oxidoreductase, EC 1.17.4.2
   2'-Deoxyribonucleoside triphosphate + H2O + trdox <=> Ribonucleoside triphosphate + trdrd  (cytosol)
   Genes: cfm:BJL90_04050

13. Pled, EC 2.7.7.65
   2 GTP <=> cdiGMP + 2 PPi + 2 H+  (cytosol)
   Genes: tjr:TherJR_1765 or mac:MA_2445 or mpy:Mpsy_1340 or chit:FW415_19480 or mthr:MSTHT_0740 or hebr:AEBR_0662 or asoc:CB4_03438

14. ATP:adenylylsulfate 3'-phosphotransferase, EC 2.7.1.25
   Adenylylselenate + ATP <=> 3'-Phosphoadenylylselenate + ADP + H+  (cytosol)
   Genes: gur:Gura_3828 or fer:FNB15_04195 or rpe:RPE_1761 or dvn:HQ394_03370 or bvl:BF3285c1_0489

15. 2-dehydro-L-idonate:NADP+ 5-oxidoreductase, EC 1.1.1.274
   2-Dehydro-D-galactonate + NADP <=> 2,5-diketo-D-gluconate + NADPH + H+  (cytosol)
   Genes: amin:AUMI_115050

16. [enzyme]-S-sulfanylcysteine:tRNA-uridine sulfurtransferase(ATP-hydrolysing), EC 2.8.1.4
   tRNA uridine + C15812 + ATP <=> tRNA containing s2U + C15811 + PPi + AMP  (cytosol)
   Genes: sez:Sez_1931

17. Monocarboxylic acid amide amidohydrolase, EC 3.5.1.4
   Monocarboxylic acid amide + H2O <=> Carboxylic acid + NH3  (cytosol)
   Genes: sezo:SeseC_01512 or lagg:B0E33_10030 or vei:Veis_0353

18. Atp:L-Selenomethione S-Adenosyltransferase, EC 2.5.1.6
   Selenomethionine + H2O + ATP <=> Se-Adenosylselenomethionine + Phosphate + PPi + H+  (cytosol)
   Genes: sez:Sez_0680

19. glutathione-disulfide reductase, EC 1.8.1.7
   NADH + H+ + Oxidized glutathione <=> NAD + 2 GSH  (cytosol)
   Genes: llm:llmg_2331 or sez:Sez_0867

20. Udp Glucose Nad 6 Oxidoreductase
   H2O + NAD + UDP-glucose => UDPglucuronate + NADH + 4 H+  (cytosol)
   Genes: seq:SZO_01710

21. Alpha-D-Glucuronate:N-Acetyl-Beta-D-Galactosaminyl-(1->4)-Beta-D-Glucuronosyl-Proteoglycan 3-Beta-Glucuronosyltransferase, EC 2.4.1.226
   N-Acetyl-beta-D-galactosaminyl-(1->4)-beta-D- glucuronosylproteoglycan + UDPglucuronate <=> beta-D-Glucuronosyl-(1->3)-N-acetyl-beta-D-galactosaminyl-(1->4)- beta-D-glucuronosylproteoglycan + UDP  (cytosol)
   Genes: this:HZT40_01845

22. CTP:tRNA cytidylyltransferase, EC 2.7.7.72
   tRNA with a 3' cytidine + CTP <=> tRNA with a 3' CC + PPi + H+  (cytosol)
   Genes: seq:SZO_08740 or taci:TDSAC_1224 or jda:BW727_100661

23. ATP:tRNA adenylyltransferase, EC 2.7.7.72
   tRNA with a 3' CC + ATP <=> tRNA with a 3' CCA end + PPi + H+  (cytosol)
   Genes: seq:SZO_08740 or taci:TDSAC_1224 or jda:BW727_100661

24. Fructokinase, EC 2.7.1.1, 2.7.1.4
   ATP + D-Fructose <=> ADP + H+ + D-fructose-6-phosphate  (cytosol)
   Genes: sez:Sez_0365

25. Cyanoglycoside glucohydrolase, EC 3.2.1.21
   Cyanoglycoside + H2O <=> Cyanohydrin + D-Glucose  (cytosol)
   Genes: noa:BKM31_32915

26. B-Galactosidase, EC 3.2.1.108, 3.2.1.23
   Galactose + D-Glucose => LACT + H2O  (cytosol)
   Genes: cchv:BTM20_11375 or seq:SZO_04600

27. dTDPglucose 4-epimerase, EC 5.1.3.2
   dTDPglucose <=> dTDP-galactose  (cytosol)
   Genes: sez:Sez_1743 or seu:SEQ_0975

28. Alpha-Amylase, Amy3, Putative / 1,4-Alpha-D-Glucan Glucanohydrolase, Putative, EC 3.2.1.1
   Starch <=> Dextrin  (cytosol)
   Genes: sequ:Q426_02075 or seu:SEQ_1949

29. 4-(phosphonooxy)threonine:NAD oxidoreductase, EC 1.1.1.262
   NAD + 4-(Phosphonooxy)-threonine => NADH + CO2 + 3-Amino-2-oxopropyl phosphate  (cytosol)
   Genes: rhj:HZY79_12550

30. ATP:N-acetyl-D-glucosamine 1-phosphotransferase, EC 2.7.1.162
   ATP + N-Acetyl-beta-D-glucosamine <=> 2-acetamido-2-deoxy-1-O-phosphonato-alpha-D-glucopyranose + ADP + H+  (cytosol)
   Genes: sgn:SGRA_0649

31. tRNA-guanine:queuine tRNA-ribosyltransferase, EC 2.4.2.29
   Base Q + tRNA guanine <=> tRNA queuine + Guanine  (cytosol)
   Genes: psf:PSE_3210 or seu:SEQ_0259

32. Acylphosphatase, EC 3.6.1.7
   1,3-Bisphospho-D-glycerate + H2O => Phosphate + H+ + 3-Phosphoglycerate  (cytosol)
   Genes: seq:SZO_03200

33. 6-Phospho-Beta-D-Glucosyl-(1->4)-D-Glucose 6-Phosphoglucohydrolase, EC 3.2.1.86
   cellobiose 6-phoshate + H2O <=> beta-D-Glucose + beta-D-Glucose 6-phosphate  (cytosol)
   Genes: seu:SEQ_1553 or seq:SZO_06840 or seu:SEQ_1692

34. rxn03282, EC 1.1.1.1
   5beta-Cholestane-3alpha,7alpha,26-triol + NAD <=> 3alpha,7alpha-Dihydroxy-5beta-cholestan-26-al + NADH + H+  (cytosol)
   Genes: std:SPPN_10495

35. Dihydrolipoamide Dehydrogenase, EC 1.8.1.4
   Dihydrolipoamide + NAD <=> NADH + H+ + Lipoamide  (cytosol)
   Genes: sezo:SeseC_01576

36. PYRUVATEDECARB-RXN, EC 1.2.4.1
   Lipoamide + Pyruvate + H+ => S-Acetyldihydrolipoamide + CO2  (cytosol)
   Genes: seq:SZO_07400 or sequ:Q426_03010

37. 3-Methyl-2-Oxobutanoate:Lipoamide Oxidoreductase(Decarboxylating And Acceptor-2-Methylpropanoylating), EC 1.2.4.4
   H+ + 3-Methyl-2-oxobutanoate + Lipoamide => S-(2-Methylpropionyl)-dihydrolipoamide + CO2  (cytosol)
   Genes: phm:PSMK_10410

38. 2-oxoisovalerate dehydrogenase, putative / 3-methyl-2-oxobutanoate dehydrogenase, putative / branched-chain alpha-keto acid dehydrogenase E1 alpha subunit, putative, EC 1.2.4.4
   2-Oxo-3-methylvalerate + H+ + Lipoamide <=> S-(2-Methylbutanoyl)-dihydrolipoamide + CO2  (cytosol)
   Genes: phm:PSMK_10410

39. Udp-Glucose:1,2-Diacyl-3-O-(Alpha-D-Glucopyranosyl)-Sn-Glycerol (1->2) Glucosyltransferase, EC 2.4.1.208
   1,2-Diacyl-3-O-(alpha-D-glucopyranosyl)-sn-glycerol + UDP-glucose <=> Glcalpha1->2Glcalpha1->3acyl2Gro + UDP  (cytosol)
   Genes: seu:SEQ_1594

40. Udp-N-Acetyl-D-Galactosamine:D-Glucuronyl-N-Acetyl-1,3-Beta-D-Galactosaminylproteoglycan Beta-1,4-N-Acetylgalactosaminyltransferase, EC 2.4.1.175
   D-Glucuronyl-N-acetyl-1,3-beta-D-galactosaminylproteoglycan + UDP-N-acetyl-D-galactosamine <=> N-Acetyl-beta-D-galactosaminyl-1,4-beta-D-glucuronyl-N-acetyl-1,3- beta-D-galactosaminylproteoglycan + UDP  (cytosol)
   Genes: this:HZT40_01845

41. Purine-Nucleoside:Phosphate Ribosyltransferase, EC 2.4.2.1
   Purine + Ribose 1-phosphate => Nebularine + Phosphate  (cytosol)
   Genes: seq:SZO_08090

42. precorrin-6Y C5,15-methyltransferase (decarboxylating), EC 2.1.1.132
   Cobalt-precorrin 6B + 2 S-Adenosyl-L-methionine <=> Cobalt-precorrin 8 + CO2 + 2 S-Adenosyl-homocysteine + H+  (cytosol)
   Genes: mbn:Mboo_1230

43. DNA replication
   dATP + 0.5 dCTP + TTP + 0.5 dGTP + 4 ATP + H2O => DNA replication + 4 ADP + 4 Phosphate + PPi  (cytosol)

44. protoporphyrinogen oxidase (anaerobic), EC 1.3.3.4
   3 Fumarate + ProtoporphyrinogenIX <=> Protoporphyrin + 3 Succinate  (cytosol)

45. rxn45777_c
   O2 + 2-Oxoglutarate + L-Methionine <=> CO2 + Succinate + L-Methionine S-oxide  (cytosol)

46. palmitoyl-UDP-glucosyltransferase (monoglucosyl)
   1,2-Diacyl-sn-glycerol dihexadecanoyl + UDP-glucose <=> Monoglucosyl-1,2 dipalmitoylglycerol + UDP  (cytosol)

47. Lipid composition
   0.005 Phosphatidylglycerophosphate ditetradecanoyl + 0.005 Phosphatidylglycerophosphate dihexadecanoyl + 0.005 Phosphatidylglycerol dioctadecanoyl + 0.005 Diglucosyl-1,2 dipalmitoylglycerol + 0.005 Diglucosyl-1,2 dimyristoylglycerol + 0.005 Monoglucosyl-1,2 dimyristoylglycerol + 0.005 Monoglucosyl-1,2 dipalmitoylglycerol => Lipid  (cytosol)

48. palmitoyl-UDP-glucosyltransferase (diglucosyl)
   UDP-glucose + Monoglucosyl-1,2 dipalmitoylglycerol <=> UDP + Diglucosyl-1,2 dipalmitoylglycerol  (cytosol)

49. Nitrite:Nitrite Oxidoreductase, EC 1.7.6.1
   3 Nitrite <=> Nitrate + 2 NO + H2O + H+  (cytosol)

50. rxn40643_c, EC 1.14.14.47
   3 Reduced-flavodoxins + 4 O2 + 2 L-Arginine + 4 H+ <=> 3 Oxidized-flavodoxins + 4 H2O + 2 Citrulline + 2 NO  (cytosol)

51. RNA transcription
   0.5 CTP + 0.5 UTP + 2 ATP + 0.5 GTP + H2O => RNA transcription + 2 ADP + 2 Phosphate + PPi  (cytosol)

52. Utp-Monosaccharide-1-Phosphate Uridylyltransferase, EC 2.7.7.64
   UTP + N-Acetyl-D-glucosamine1-phosphate <=> UDP-N-acetyl-D-mannosamine + PPi  (cytosol)

53. rxn41598_c, EC 1.18.6.2
   N2 + 40 H2O + 40 ATP + 12 Reduced-ferredoxins <=> 3 H2 + 40 ADP + 40 Phosphate + 2 NH3 + 26 H+ + 12 Oxidized-ferredoxins  (cytosol)

54. Phenylacetyl-CoA oxygenase/reductase
   O2 + Phenylacetyl-CoA + H2 <=> 1,2-Dihydroxy-1,2-dihydrophenylacetyl-CoA  (cytosol)

55. 1,2-Dihydroxy-1,2-dihydrophenylacetyl-CoA Hydratase/Isomerase/Ketothiolase complex
   1,2-Dihydroxy-1,2-dihydrophenylacetyl-CoA + 2 H2O + CoA <=> Acetyl-CoA + H+ + (3S)-3-Hydroxyadipyl-CoA + H2  (cytosol)

56. acetyl-CoA:phosphinothricin N-acetyltransferase, EC 2.3.1.183
   L-2-Amino-4-(hydroxymethylphosphinyl)butanoate + Acetyl-CoA <=> N-Acetylphinothricin + CoA + H+  (cytosol)
   Genes: sals:SLNWT_4368

57. Acetyl-Coa Carboxylase (Biotin-Dependent), EC 6.4.1.2
   Carboxybiotin-carboxyl-carrier protein + Acetyl-CoA <=> Holo-[carboxylase] + Malonyl-CoA  (cytosol)
   Genes: seu:SEQ_0488 or sezo:SeseC_00486

58. B-Ketoacyl Synthetase (Palmitate, N-C16:0)
   14 NADPH + Acetyl-CoA + 20 H+ + 7 Malonyl-CoA => 6 H2O + 14 NADP + 8 CoA + 7 CO2 + Palmitate  (cytosol)

59. Phospholipase A1 (phosphatidate, n-C16:0) (periplasm), EC 3.1.1.32
   1,2-dihexadecanoyl-sn-glycerol 3-phosphate + H2O <=> 2-hexadecanoyl-sn-glycerol 3-phosphate + H+ + Palmitate  (cytosol)

60. Lysophospholipase L2 (2-acylglycerophosphotidate, n-C16:0), EC 3.1.1.5
   H2O + 2-hexadecanoyl-sn-glycerol 3-phosphate <=> 2 H+ + Glycerol-3-phosphate + Palmitate  (cytosol)

61. Phosphatidylglycerol synthase (n-C14:0), EC 2.7.8.5
   CDP-1,2-ditetradecanoylglycerol + Glycerol-3-phosphate <=> CMP + Phosphatidylglycerophosphate ditetradecanoyl  (cytosol)

62. glycerol-3-phosphate acyltransferase (C14:0), EC 2.3.1.15
   Glycerol-3-phosphate + Myristoyl-ACP <=> ACP + 1-tetradecanoyl-sn-glycerol 3-phosphate  (cytosol)

63. 1-tetradecanoyl-sn-glycerol 3-phosphate O-acyltransferase (n-C14:0), EC 2.3.1.51
   1-tetradecanoyl-sn-glycerol 3-phosphate + H+ + Myristoyl-ACP <=> 1,2-ditetradecanoyl-sn-glycerol 3-phosphate + ACP  (cytosol)

64. diacylglycerol kinase (n-C14:0), EC 2.7.1.107
   1,2-Diacyl-sn-glycerol ditetradecanoyl + ATP <=> 1,2-ditetradecanoyl-sn-glycerol 3-phosphate + ADP  (cytosol)

65. CDP-Diacylglycerol pyrophostatase (n-C14:0), EC 3.6.1.26
   CDP-1,2-ditetradecanoylglycerol + H2O <=> CMP + H+ + 1,2-ditetradecanoyl-sn-glycerol 3-phosphate  (cytosol)

66. Lysophospholipase L2 (2-acylglycerophosphotidate, n-C18:0), EC 3.1.1.5
   H2O + 2-octadecanoyl-sn-glycerol 3-phosphate <=> 2 H+ + Glycerol-3-phosphate + ocdca  (cytosol)

67. Phosphatidylglycerol synthase (n-C16:0), EC 2.7.8.5
   Glycerol-3-phosphate + CDP-1,2-dihexadecanoylglycerol <=> CMP + Phosphatidylglycerophosphate dihexadecanoyl  (cytosol)

68. Phospholipase A1 (phosphatidate, n-C18:0) (periplasm), EC 3.1.1.32
   1,2-dioctadecanoyl-sn-glycerol 3-phosphate + H2O <=> ocdca + 2-octadecanoyl-sn-glycerol 3-phosphate + H+  (cytosol)

69. biotin carboxylase, EC 6.3.4.14
   ATP + H2CO3 + Holo-[carboxylase] <=> ADP + Phosphate + H+ + Carboxybiotin-carboxyl-carrier protein  (cytosol)
   Genes: seq:SZO_15660

70. Cofactor Pool
   0.005 Mn2+ + 0.005 Mg + 0.005 Na+ + 0.005 Fe2+ + 0.005 K+ + 0.005 BIOT + 0.005 PAN + 0.005 Pyridoxol + 0.005 Folate + 0.005 Nicotinamide + 0.005 ABEE + 0.005 Riboflavin + 0.005 Thiamin + 0.005 Co2+ + 0.005 Ca2+ + 0.005 Cl- + 0.005 Acetyl-CoA + 0.0005 CoA + 0.0005 FAD + 0.005 NAD + 0.005 NADH + 0.005 NADP + 0.005 NADPH + 0.005 ATP + 0.005 ADP + 0.5 Phosphate + 0.005 PPi + 0.005 GTP + 0.005 GDP => Cofactor Pool  (cytosol)

71. Fatty acid oxidation (octadecanoate)
   8 NADH + PPi + AMP + 9 Acetyl-CoA + 9 H+ + 8 FADH2 => 8 H2O + ATP + 8 NAD + 9 CoA + 8 FAD + ocdca  (cytosol)

72. Fatty acid oxidation (Dodecanoate, Lauric Acid, C12:0)
   5 NADH + PPi + AMP + 6 Acetyl-CoA + 6 H+ + 5 FADH2 => 5 H2O + ATP + 5 NAD + 6 CoA + 5 FAD + ddca  (cytosol)

73. Methylenetetrahydrofolate Reductase 1 (Mthfr1), EC 1.5.1.20, 1.7.99.5
   5-10-Methylenetetrahydrofolate + FADH2 <=> FAD + 5-Methyltetrahydrofolate  (cytosol)

74. (S)-2-Aceto-2-hydroxybutanoate pyruvate-lyase (carboxylating), EC 2.2.1.6
   2-Oxobutyrate + 2-Hydroxyethyl-ThPP <=> 2-Aceto-2-hydroxybutanoate + TPP  (cytosol)

75. Lumped Isoleucine Synthesis, EC 1.1.1.86, 4.2.1.9
   NADPH + H+ + 2-Aceto-2-hydroxybutanoate <=> H2O + NADP + 3MOP  (cytosol)

76. nitrite oxidase
   O2 + 2 Nitrite => 2 H+ + 2 Nitrate  (cytosol)

77. UDP-N-acetylmuramoyl-L-alanyl-gamma-D-glutamyl-L-lysyl-D-alanyl-D-alanine carboxypeptidase
   H2O + UDPMurAc(oyl-L-Ala-D-gamma-Glu-L-Lys-D-Ala-D-Ala) <=> UDP-N-acetylmuramoyl-L-alanyl-D-glutamyl-L-lysyl-D-alanine + D-Alanine  (cytosol)

78. Udp-N-Acetylmuramoyl-L-Alanyl-Gamma-D-Glutamyl-L-Lysyl-D-Alanyl-D-Alanine Carboxypeptidase, EC 3.4.17.8
   H2O + UDP-N-acetylmuramoyl-L-alanyl-D-glutamyl-L-lysyl-D-alanyl-D-alanine <=> UDP-N-acetylmuramoyl-L-alanyl-D-glutamyl-L-lysyl-D-alanine + D-Alanine  (cytosol)

79. Teichoic acid biosynthesis
   N-Acetyl-beta-D-mannosaminyl-1,4-N-acetyl-D- glucosaminyldiphosphoundecaprenol + CDPglycerol => Teichoic acid + CMP  (cytosol)

80. Gram positive cell wall biosynthesis
   0.05 Teichoic acid + 1.5 generic peptidoglycan (mass) => Cell Wall polymer  (cytosol)

81. Peptidoglycan synthesis
   Undecaprenyl-diphospho-N-acetylmuramoyl-(N-acetylglucosamine)-L-alanyl-gamma-D-glutamyl-L-lysyl-D-alanyl-D-alanine + Undecaprenyl-diphospho-N-acetylmuramoyl--N-acetylglucosamine-L-ala-D-glu-meso-2-6-diaminopimeloyl-D-ala-D-ala + 4 ATP + H2O => generic peptidoglycan (mass) + Bactoprenyl diphosphate + 0.5 D-Alanine + 4 ADP + 4 Phosphate  (cytosol)

82. Benzoate,NADH:oxygen oxidoreductase (1,2-hydroxylating,, EC 1.14.12.10
   Benzoate + NADH + O2 => NAD + CO2 + Catechol  (cytosol)

83. L Glutamate Ferredoxin Oxidoreductase Transaminating
   10 2-Oxoglutarate + 10 L-Glutamine + 20 H+ + 7 Reducedferredoxin <=> 20 L-Glutamate + 7 Oxidizedferredoxin  (cytosol)

84. diacylglycerol kinase (n-C16:0), EC 2.7.1.107
   ATP + 1,2-Diacyl-sn-glycerol dihexadecanoyl <=> ADP + 1,2-dihexadecanoyl-sn-glycerol 3-phosphate  (cytosol)

85. CDP-Diacylglycerol pyrophostatase (n-C16:0), EC 3.6.1.26
   CDP-1,2-dihexadecanoylglycerol + H2O <=> CMP + H+ + 1,2-dihexadecanoyl-sn-glycerol 3-phosphate  (cytosol)

86. Sodium Pump, EC 3.6.3.9, 7.2.2.l
   H2O [extracellular] + ATP [cytosol] + 2 K+ [extracellular] + 3 Na+ [extracellular] <=> ADP [cytosol] + Phosphate [cytosol] + H+ [cytosol] + 2 K+ [cytosol] + 3 Na+ [cytosol]

87. RXN-12354, EC 5.3.2.-
   4-Oxalocrotonate <=> (3E)-2-oxohex-3-enedioate  (cytosol)

88. myristoyl-UDP-glucosyltransferase (monoglucosyl)
   UDP-glucose + 1,2-Diacyl-sn-glycerol ditetradecanoyl <=> UDP + Monoglucosyl-1,2 dimyristoylglycerol  (cytosol)

89. myristoyl-UDP-glucosyltransferase (diglucosyl)
   UDP-glucose + Monoglucosyl-1,2 dimyristoylglycerol <=> UDP + Diglucosyl-1,2 dimyristoylglycerol  (cytosol)

90. Dihydrodipicolinate Reductase, EC 1.3.1.26
   tetrahydrodipicolinate + NAD(P)+ <=> H+ + Dihydrodipicolinate + NADH-P-OR-NOP  (cytosol)

91. 4-Aminobenzoate Hydroxylase, EC 1.14.13.27
   O2 + 2 H+ + ABEE + NADH-P-OR-NOP <=> H2O + CO2 + p-Aminophenol + NAD(P)+  (cytosol)

92. cardiolipin synthase (periplasmic, n-C18:0)
   2 Phosphatidylglycerol dioctadecanoyl <=> cardiolipin tetraoctadecanoyl + Glycerol  (cytosol)

93. cardiolipin hydrolase (periplasm, n-C18:0)
   cardiolipin tetraoctadecanoyl + H2O <=> 1,2-dioctadecanoyl-sn-glycerol 3-phosphate + Phosphatidylglycerol dioctadecanoyl  (cytosol)